Vitamin B12 metabolism in Enterococcus faecium A17 Sv1
Subsystem of AGORA2 Enterococcus faecium A17 Sv1, a genome-scale metabolic model of Enterococcus faecium A17 Sv1, version 2.01. It holds 6 reactions.

reaction | equation | compartment | EC | gene rule | PMID
CBIAT: Cobinamide adenyltransferase | ATP + Cobinamide + H+ <-> Adenosyl cobinamide + triphosphate(5-) | cytosol | 2.5.1.17 | - | -
ADOCBIK: Adenosyl cobinamide kinase | Adenosyl cobinamide + ATP -> Adenosyl cobinamide phosphate + ADP + H+ | cytosol | 2.7.1.156 | - | -
ACBIPGT: Adenosyl cobinamide phosphate guanyltransferase | Adenosyl cobinamide phosphate + GTP + H+ -> Adenosine-GDP-cobinamide + Diphosphate | cytosol | 2.7.1.156 | - | -
ADOCBLS: Adenosylcobalamin 5-phosphate synthase | Adenosine-GDP-cobinamide + N1-(alpha-D-ribosyl)-5,6-dimethylbenzimidazole -> Adenosylcobalamin + GMP + H+ | cytosol | 3.1.3.73 | - | -
CPPPGO2: Oxygen Independent coproporphyrinogen-III oxidase | 2 S-Adenosyl-L-methionine + Coproporphyrinogen III -> 2 CO2 + 2 5-Deoxyadenosine + 2 L-methionine + Protoporphyrinogen IX | cytosol | 1.3.99.22 | - | -
RZ5PP: alpha-ribazole 5-phosphate phosphatase | N1-(5-Phospho-alpha-D-ribosyl)-5,6-dimethylbenzimidazole + H2O -> phosphate + N1-(alpha-D-ribosyl)-5,6-dimethylbenzimidazole | cytosol | 3.1.3.- | - | -